One subsystem of Burkholderiales bacterium 1_1_47 (cgj-tang/MAMBO_MCMC_run), a genome-scale metabolic model of Burkholderiales bacterium: 19 reactions and 19 genes.
The model file names no subsystems; reactions are grouped by the subsystem or pathway that their identifiers have in BiGG, VMH, KEGG or MetaCyc, so a group may be only a fragment of its pathway.

1. dihydroxy-acid dehydratase (2,3-dihydroxy-3-methylbutanoate), EC 4.2.1.9
   (R)-2,3-Dihydroxy-3-methylbutanoate => 3-methyl-2-oxobutanoate + H2O  (cytosol)
   Genes: 469610.4.peg.1893 [g137]

2. 3-methyl-2-oxobutanoate synthase, EC 2.3.3.13, 4.1.3.12
   3-Carboxy-3-hydroxy-4-methylpentanoate + CoA + H+ <=> 3-methyl-2-oxobutanoate + Acetyl-CoA + H2O  (cytosol)
   Genes: 469610.4.peg.717 [g5]

3. valine transaminase, EC 2.6.1.42
   2-Oxoglutarate + L-valine <=> 3-methyl-2-oxobutanoate + L-glutamate(1-)  (cytosol)
   Genes: 469610.4.peg.1671 [g297] and 469610.4.peg.1672 [g298]

4. isoleucine transaminase, EC 2.6.1.42
   2-Oxoglutarate + L-isoleucine <=> 3-methyl-2-oxopentanoate + L-glutamate(1-)  (cytosol)
   Genes: 469610.4.peg.1671 [g297] and 469610.4.peg.1672 [g298]

5. leucine transaminase, EC 2.6.1.6
   2-Oxoglutarate + L-leucine <=> 4-methyl-2-oxopentanoate + L-glutamate(1-)  (cytosol)
   Genes: 469610.4.peg.1671 [g297] and 469610.4.peg.1672 [g298]

6. 3-isopropylmalate dehydrogenase (EC 1.1.1.85)
   3-Carboxy-2-hydroxy-4-methylpentanoate + NAD+ <=> 3-Carboxy-4-methyl-2-oxopentanoate + H+ + NADH  (cytosol)
   Genes: 469610.4.peg.624 [g300]

7. 2-Oxo-4-methyl-3-carboxypentanoate decarboxylation, EC 1.1.1.85
   3-Carboxy-4-methyl-2-oxopentanoate + H+ => 4-methyl-2-oxopentanoate + CO2  (cytosol)

8. 3-isopropylmalate dehydratase, EC 4.2.1.33
   3-Carboxy-2-hydroxy-4-methylpentanoate <=> 2-Isopropylmaleate + H2O  (cytosol)
   Genes: (469610.4.peg.1878 [g301] and 469610.4.peg.1879 [g302]) or (469610.4.peg.622 [g303] and 469610.4.peg.623 [g304])

9. 2-isopropylmalate hydratase, EC 4.2.1.33
   2-Isopropylmaleate + H2O <=> 3-Carboxy-3-hydroxy-4-methylpentanoate  (cytosol)
   Genes: (0000000.0.peg.1878 [g305] and 0000000.0.peg.1879 [g306]) or (0000000.0.peg.622 [g307] and 0000000.0.peg.623 [g308])

10. ketol-acid reductoisomerase (2,3-dihydroxy-3-methylbutanoate), EC 1.1.1.86
   (R)-2,3-Dihydroxy-3-methylbutanoate + NADP+ <=> (S)-2-Acetolactate + H+ + NADPH  (cytosol)
   Genes: 469610.4.peg.2013 [g309]

11. (S)-2-Acetolactate isomerase, EC 5.4.99.3, 1.1.1.86
   (S)-2-Acetolactate <=> 2-Oxo-3-hydroxyisovalerate  (cytosol)
   Genes: 0000000.0.peg.2013 [g1]

12. ketol-acid reductoisomerase (2,3-dihydroxy-3-methylbutanoate), EC 1.1.1.86
   (R)-2,3-Dihydroxy-3-methylbutanoate + NADP+ <=> 2-Oxo-3-hydroxyisovalerate + H+ + NADPH  (cytosol)
   Genes: 469610.4.peg.2013 [g309]

13. L-threonine deaminase, EC 4.3.1.19
   L-threonine => 2-Oxobutanoate + Ammonium  (cytosol)
   Genes: 469610.4.peg.1315 [g459] or 469610.4.peg.194 [g460]

14. (S)-2-Aceto-2-hydroxybutanoate pyruvate-lyase (carboxylating), EC 2.2.1.6
   2-Oxobutanoate + Hydroxy ethyl Thiamin diphosphate <=> (S)-2-Aceto-2-hydroxybutanoate + Thiamine diphosphate  (cytosol)
   Genes: 469610.4.peg.2011 [g20] and 469610.4.peg.2012 [g21]

15. (S)-2-Aceto-2-hydroxybutanoate isomerase, EC 1.1.1.86, 5.4.99.3
   (S)-2-Aceto-2-hydroxybutanoate <=> (R)-3-Hydroxy-3-methyl-2-oxopentanoate  (cytosol)
   Genes: 0000000.0.peg.2013 [g1]

16. (R)-2,3-Dihydroxy-3-methylpentanoate:NADP+ oxidoreductase, EC 1.1.1.86
   (R)-2,3-Dihydroxy-3-methylpentanoate + NADP+ <=> (R)-3-Hydroxy-3-methyl-2-oxopentanoate + H+ + NADPH  (cytosol)
   Genes: 0000000.0.peg.2013 [g1]

17. ketol-acid reductoisomerase (2-Acetolactate), EC 1.1.1.86
   (S)-2-Aceto-2-hydroxybutanoate + H+ + NADPH <=> (R)-2,3-Dihydroxy-3-methylpentanoate + NADP+  (cytosol)
   Genes: 469610.4.peg.2013 [g309]

18. Dihydroxy-acid dehydratase (2,3-dihydroxy-3-methylpentanoate), EC 4.2.1.9
   (R)-2,3-Dihydroxy-3-methylpentanoate => 3-methyl-2-oxopentanoate + H2O  (cytosol)
   Genes: 469610.4.peg.1893 [g137]

19. Lipoamide synthase, EC 1.2.4.1
   S-Acetyldihydrolipoamide + Thiamine diphosphate => Hydroxy ethyl Thiamin diphosphate + lipoamide  (cytosol)

Subsystem: Valine, leucine, and isoleucine metabolism